Glycerophospholipid metabolism in Staphylococcus aureus subsp aureus VH60 (part 2 of 2)
Subsystem of AGORA2 Staphylococcus aureus subsp aureus VH60, a genome-scale metabolic model of Staphylococcus aureus subsp aureus VH60, version 2.01. It holds 160 reactions and 21 genes.

- CDP-1,2-diisotetradecanoylglycerol (12-methyl-tridecanoyl, iso-C14) + Glycerol 3-phosphate → CMP + proton + Phosphatidylglycerophosphate (12-methyltridecanoyl, iso-C14) in the cytosol. isotetradecanoyl-CDPdiacylglycerolsn-glycerol-3-phosphate 3-phosphatidyltransferase (EC 2.7.8.5), encoded by B705_RS0113205. MetaNetX MNXR28718.
- Glycerol 3-phosphate + proton + fa3coa,Iso-C15:0 CoA Isopentadecanoyl-CoA → 1-isopentadecanoyl-sn-glycerol 3-phosphate (13-methyl-tetradecanoyl, iso-C15) + Coenzyme A in the cytosol. isopentadecanoyl-glycerol-3-phosphate O-acyltransferase (EC 2.3.1.15), encoded by B705_RS0112920 and B705_RS0113630. MetaNetX MNXR28665.
- 1-isopentadecanoyl-sn-glycerol 3-phosphate (13-methyl-tetradecanoyl, iso-C15) + fa3coa,Iso-C15:0 CoA Isopentadecanoyl-CoA → Coenzyme A + proton + 1,2-diisopentadecanoyl-sn-glycerol 3-phosphate (13-methyl-tetradecanoyl, iso-C15) in the cytosol. isopentadecanoyl-1-acylglycerol-3-phosphate O-acyltransferase (EC 2.3.1.51), encoded by B705_RS0106135. MetaNetX MNXR28674.
- CTP + proton + 1,2-diisopentadecanoyl-sn-glycerol 3-phosphate (13-methyl-tetradecanoyl, iso-C15) → CDP-1,2-diisopentadecanoylglycerol (13-methyl-tetradecanoyl, iso-C15) + Diphosphate in the cytosol. isopentadecanoyl-phosphatidate cytidylyltransferase (EC 2.7.7.41), encoded by B705_RS0113095. MetaNetX MNXR80504.
- CDP-1,2-diisopentadecanoylglycerol (13-methyl-tetradecanoyl, iso-C15) + Glycerol 3-phosphate → CMP + proton + Phosphatidylglycerophosphate (13-methyltetradecanoyl, iso-C15) in the cytosol. isopentadecanoyl-CDPdiacylglycerolsn-glycerol-3-phosphate 3-phosphatidyltransferase (EC 2.7.8.5), encoded by B705_RS0113205. MetaNetX MNXR28719.
- Glycerol 3-phosphate + proton + fa6coa,Iso-C16:0 CoA Isohexadecanoyl-CoA → 1-isohexadecanoyl-sn-glycerol 3-phosphate (14-methyl-pentadecanoyl, iso-C16) + Coenzyme A in the cytosol. isohexadecanoyl-glycerol-3-phosphate O-acyltransferase (EC 2.3.1.15), encoded by B705_RS0113630 and B705_RS0112920. MetaNetX MNXR28667.
- 1-isohexadecanoyl-sn-glycerol 3-phosphate (14-methyl-pentadecanoyl, iso-C16) + fa6coa,Iso-C16:0 CoA Isohexadecanoyl-CoA → Coenzyme A + proton + 1,2-diisohexadecanoyl-sn-glycerol 3-phosphate (14-methyl-pentadecanoyl, iso-C16) in the cytosol. isohexadecanoyl-1-acylglycerol-3-phosphate O-acyltransferase (EC 2.3.1.51), encoded by B705_RS0106135. MetaNetX MNXR28676.
- CTP + proton + 1,2-diisohexadecanoyl-sn-glycerol 3-phosphate (14-methyl-pentadecanoyl, iso-C16) → CDP-1,2-diisohexadecanoylglycerol (14-methyl-pentadecanoyl, iso-C16) + Diphosphate in the cytosol. isohexadecanoyl-phosphatidate cytidylyltransferase (EC 2.7.7.41), encoded by B705_RS0113095. MetaNetX MNXR80506.
- CDP-1,2-diisohexadecanoylglycerol (14-methyl-pentadecanoyl, iso-C16) + Glycerol 3-phosphate → CMP + proton + Phosphatidylglycerophosphate (14-methylpentadecanoyl, iso-C16) in the cytosol. isohexadecanoyl-CDPdiacylglycerolsn-glycerol-3-phosphate 3-phosphatidyltransferase (EC 2.7.8.5), encoded by B705_RS0113205. MetaNetX MNXR28721.
- Glycerol 3-phosphate + fa11coa, Iso-C17:0 CoA Isoheptadecanoyl-CoA → 1-isoheptadecanoyl-sn-glycerol 3-phosphate (15-methyl-hexadecanoyl, iso-C17) + Coenzyme A in the cytosol. isoheptadecanoyl-glycerol-3-phosphate O-acyltransferase (EC 2.3.1.15), encoded by B705_RS0112920 and B705_RS0113630. MetaNetX MNXR28662.
- 1-isoheptadecanoyl-sn-glycerol 3-phosphate (15-methyl-hexadecanoyl, iso-C17) + fa11coa, Iso-C17:0 CoA Isoheptadecanoyl-CoA → Coenzyme A + 1,2-diisoheptadecanoyl-sn-glycerol 3-phosphate (15-methyl-hexadecanoyl, iso-C17) in the cytosol. isoheptadecanoyl-1-acylglycerol-3-phosphate O-acyltransferase (EC 2.3.1.51), encoded by B705_RS0106135. MetaNetX MNXR28672.
- CTP + proton + 1,2-diisoheptadecanoyl-sn-glycerol 3-phosphate (15-methyl-hexadecanoyl, iso-C17) → CDP-1,2-diisoheptadecanoylglycerol (15-methyl-hexadecanoyl, iso-C17) + Diphosphate in the cytosol. isoheptadecanoyl-phosphatidate cytidylyltransferase (EC 2.7.7.41), encoded by B705_RS0113095. MetaNetX MNXR80501.
- CDP-1,2-diisoheptadecanoylglycerol (15-methyl-hexadecanoyl, iso-C17) + Glycerol 3-phosphate → CMP + proton + Phosphatidylglycerophosphate (15-methyl-hexadecanoyl, iso-C17) in the cytosol. isoheptadecanoyl-CDPdiacylglycerolsn-glycerol-3-phosphate 3-phosphatidyltransferase (EC 2.7.8.5), encoded by B705_RS0113205. MetaNetX MNXR28716.
- Water + Phosphatidylglycerophosphate (15-methyl-hexadecanoyl, iso-C17) → Phosphatidylglycerol (15-methyl-hexadecanoyl, iso-C17) + hydrogenphosphate in the cytosol. isoheptadecanoyl-Phosphatidylglycerophosphate phosphohydrolase (EC 3.1.3.27), no gene assigned. MetaNetX MNXR28722.
- CDP-1,2-diisoheptadecanoylglycerol (15-methyl-hexadecanoyl, iso-C17) + L-serine → CMP + proton + Phosphatidylserine (15-methyl-hexadecanoyl, iso-C17) in the cytosol. isoheptadecanoyl-CDPdiacylglycerol-serine O-phosphatidyltransferase (EC 2.7.8.8), no gene assigned. MetaNetX MNXR28683.
- proton + Phosphatidylserine (15-methyl-hexadecanoyl, iso-C17) → Carbon dioxide + Phosphatidylethanolamine (15-methyl-hexadecanoyl, iso-C17) in the cytosol. isoheptadecanoyl-phosphatidylserine decarboxylase (EC 4.1.1.65), no gene assigned. MetaNetX MNXR28689.
- Water + 1,2-diisoheptadecanoyl-sn-glycerol 3-phosphate (15-methyl-hexadecanoyl, iso-C17) → 1,2-Diisoheptadecanoyl-sn-glycerol + hydrogenphosphate in the cytosol. isoheptadecanoyl-phosphatidic acid phosphatase (EC 3.1.3.4), no gene assigned. MetaNetX MNXR28695.
- 1,2-Diisoheptadecanoyl-sn-glycerol + ATP → ADP + proton + 1,2-diisoheptadecanoyl-sn-glycerol 3-phosphate (15-methyl-hexadecanoyl, iso-C17) in the cytosol. isoheptadecanoyl-Diacylglycerol kinase (EC 2.7.1.107), encoded by B705_RS0110835. MetaNetX MNXR28710.
- CTP + Glycerol 3-phosphate + proton → CDPglycerol + Diphosphate in the cytosol. glycerol-3-phosphate cytidylyltransferase (EC 2.7.7.39), encoded by B705_RS0100695. MetaNetX MNXR99874.
- Glycerol 3-phosphate + Nicotinamide adenine dinucleotide ⇌ Dihydroxyacetone phosphate + proton + Nicotinamide adenine dinucleotide - reduced in the cytosol. Glycerol-3-Phosphate Dehydrogenase (NAD) (EC 1.1.1.94), encoded by B705_RS0109950. MetaNetX MNXR2438.
- Dihydroxyacetone phosphate + Water → glycerone + hydrogenphosphate in the cytosol. Alkaline Phosphatase (EC 3.1.3.1), encoded by B705_RS0107450. MetaNetX MNXR662.
- Glycerol 3-phosphate + Nicotinamide adenine dinucleotide phosphate → Dihydroxyacetone phosphate + proton + Nicotinamide adenine dinucleotide phosphate - reduced in the cytosol. glycerol-3-phosphate dehydrogenase (NADP) (EC 1.1.1.94), encoded by B705_RS0109950. Rhea 11099; KEGG R00844; MetaNetX MNXR99877.
- Glycerol 3-phosphate + Ubiquinone-8 → Dihydroxyacetone phosphate + Ubiquinol-8 in the cytosol. glycerol-3-phosphate dehydrogenase (ubiquinone-8) (EC 1.1.99.5), encoded by B705_RS0113290. MetaNetX MNXR69074.
- Glycerol 3-phosphate + Menaquinone 8 → Dihydroxyacetone phosphate + Menaquinol 8 in the cytosol. glycerol-3-phosphate dehydrogenase (menaquinone-8) (EC 1.1.99.5), encoded by B705_RS0113290. MetaNetX MNXR26706.
- 2-Demethylmenaquinone 8 + Glycerol 3-phosphate → 2-Demethylmenaquinol 8 + Dihydroxyacetone phosphate in the cytosol. glycerol-3-phosphate dehydrogenase (demethylmenaquinone-8) (EC 1.1.99.5), encoded by B705_RS0113290. MetaNetX MNXR69075.
- Flavin adenine dinucleotide oxidized + Glycerol 3-phosphate → Dihydroxyacetone phosphate + Flavin adenine dinucleotide reduced in the cytosol. glycerol 3 phosphate dehydrogenase FAD irreversible, encoded by B705_RS0113290.
- CDP-1,2-dioctadecanoylglycerol + L-serine → CMP + proton + phosphatidylserine (dioctadecanoyl, n-C18:0) in the cytosol. Phosphatidylserine syntase (n-C18:0) (EC 2.7.8.8), no gene assigned. MetaNetX MNXR69817.
- proton + phosphatidylserine (dioctadecanoyl, n-C18:0) → Carbon dioxide + phosphatidylethanolamine (dioctadecanoyl, n-C18:0) in the cytosol. Phosphatidylserine decarboxylase (n-C18:0) (EC 4.1.1.65), no gene assigned. MetaNetX MNXR69806.
- 1,2-Dianteisopentadecanoyl-sn-glycerol + UDPglucose ⇌ proton + Monoglucosyl-1,2 dianteisopentadecanoylglycerol + UDP in the cytosol. anteisopentadecanoyl-UDP-glucosyltransferase (monoglucosyl), encoded by B705_RS0104840. MetaNetX MNXR80532.
- Monoglucosyl-1,2 dianteisopentadecanoylglycerol + UDPglucose ⇌ Diglucosyl-1,2 dianteisopentadecanoylglycerol + proton + UDP in the cytosol. anteisopentadecanoyl-UDP-glucosyltransferase (diglucosyl), encoded by B705_RS0104840. MetaNetX MNXR80523.
- ATP + Coenzyme A + Pimelate → AMP + Pimeloyl-CoA + Diphosphate in the cytosol. 6-carboxyhexanoate-CoA ligase (EC 6.2.1.14), no gene assigned. MetaNetX MNXR1141.
- 1,2-Diacyl-sn-glycerol (didodecanoyl, n-C12:0) + ATP → ADP + proton + 1,2-didodecanoyl-sn-glycerol 3-phosphate in the cytosol. diacylglycerol kinase (n-C12:0) (EC 2.7.1.107), encoded by B705_RS0110835. MetaNetX MNXR94179.
- 1,2-Diacyl-sn-glycerol (ditetradecanoyl, n-C14:0) + ATP → ADP + proton + 1,2-ditetradecanoyl-sn-glycerol 3-phosphate in the cytosol. diacylglycerol kinase (n-C14:0) (EC 2.7.1.107), encoded by B705_RS0110835. MetaNetX MNXR94180.
- 1,2-Diacyl-sn-glycerol (ditetradec-7-enoyl, n-C14:1) + ATP → ADP + proton + 1,2-ditetradec-7-enoyl-sn-glycerol 3-phosphate in the cytosol. diacylglycerol kinase (n-C14:1) (EC 2.7.1.107), encoded by B705_RS0110835. MetaNetX MNXR94181.
- 1,2-Diacyl-sn-glycerol (dihexadecanoyl, n-C16:0) + ATP → ADP + proton + 1,2-dihexadecanoyl-sn-glycerol 3-phosphate in the cytosol. diacylglycerol kinase (n-C16:0) (EC 2.7.1.107), encoded by B705_RS0110835. MetaNetX MNXR82117.
- 1,2-Diacyl-sn-glycerol (dihexadec-9-enoyl, n-C16:1) + ATP → ADP + proton + 1,2-dihexadec-9-enoyl-sn-glycerol 3-phosphate in the cytosol. diacylglycerol kinase (n-C16:1) (EC 2.7.1.107), encoded by B705_RS0110835. MetaNetX MNXR94182.
- 1,2-Diacyl-sn-glycerol (dioctadec-11-enoyl, n-C18:1) + ATP → ADP + proton + 1,2-dioctadec-11-enoyl-sn-glycerol 3-phosphate in the cytosol. diacylglycerol kinase (n-C18:1) (EC 2.7.1.107), encoded by B705_RS0110835. MetaNetX MNXR94184.
- sn-Glycero-3-phosphocholine + Water → Choline + Glycerol 3-phosphate + proton in the cytosol. Glycerophosphodiester Phosphodiesterase (Glycerophosphocholine) (EC 3.1.4.2, 3.1.4.46), encoded by (B705_RS0105655 or B705_RS0105405) or (B705_RS0112240 or B705_RS0104560 or B705_RS0108945). Rhea 16064; KEGG R01030; MetaNetX MNXR100410.
- 1,2-Dianteisopentadecanoyl-sn-glycerol + ATP → ADP + proton + 1,2-dianteisopentadecanoyl-sn-glycerol 3-phosphate (12-methyl-tetradecanoyl, anteiso-C15) in the cytosol. anteisopentadecanoyl-Diacylglycerol kinase (EC 2.7.1.107), encoded by B705_RS0110835. MetaNetX MNXR28714.
- 1,2-Diisohexadecanoyl-sn-glycerol + ATP → ADP + proton + 1,2-diisohexadecanoyl-sn-glycerol 3-phosphate (14-methyl-pentadecanoyl, iso-C16) in the cytosol. isohexadecanoyl-Diacylglycerol kinase (EC 2.7.1.107), encoded by B705_RS0110835. MetaNetX MNXR28715.
- 1,2-Diisopentadecanoyl-sn-glycerol + ATP → ADP + proton + 1,2-diisopentadecanoyl-sn-glycerol 3-phosphate (13-methyl-tetradecanoyl, iso-C15) in the cytosol. isopentadecanoyl-Diacylglycerol kinase (EC 2.7.1.107), encoded by B705_RS0110835. MetaNetX MNXR28713.
- 1,2-Diisotetradecanoyl-sn-glycerol + ATP → ADP + proton + 1,2-diisotetradecanoyl-sn-glycerol 3-phosphate (12-methyl-tridecanoyl, iso-C14) in the cytosol. isotetradecanoyl-Diacylglycerol kinase (EC 2.7.1.107), encoded by B705_RS0110835. MetaNetX MNXR28712.
- 1-Acyl-sn-glycero-3-phosphoethanolamine (n-C12:0) + Water → laurate + sn-Glycero-3-phosphoethanolamine + proton in the cytosol. Lysophospholipase L1 (2-acylglycerophosphoethanolamine, n-C12:0) (EC 3.1.1.5), encoded by B705_RS0114210. MetaNetX MNXR94194.
- sn-Glycero-3-phosphoethanolamine + Water → Ethanolamine + Glycerol 3-phosphate + proton in the cytosol. Glycerophosphodiester phosphodiesterase (Glycerophosphoethanolamine) (EC 3.1.4.46), encoded by (B705_RS0105655 or B705_RS0105405) or (B705_RS0104560 or B705_RS0108945 or B705_RS0112240). MetaNetX MNXR2803.
- 1-Acyl-sn-glycero-3-phosphoethanolamine (n-C14:0) + Water → sn-Glycero-3-phosphoethanolamine + proton + tetradecanoate (n-C14:0) in the cytosol. Lysophospholipase L1 (2-acylglycerophosphoethanolamine, n-C14:0) (EC 3.1.1.5), encoded by B705_RS0114210. MetaNetX MNXR3277.
- 1-Acyl-sn-glycero-3-phosphoethanolamine (n-C14:1) + Water → sn-Glycero-3-phosphoethanolamine + proton + tetradecenoate (n-C14:1) in the cytosol. Lysophospholipase L1 (2-acylglycerophosphoethanolamine, n-C14:1) (EC 3.1.1.5), encoded by B705_RS0114210. MetaNetX MNXR94195.
- 1-Acyl-sn-glycero-3-phosphoethanolamine (n-C16:0) + Water → sn-Glycero-3-phosphoethanolamine + proton + Hexadecanoate (n-C16:0) in the cytosol. Lysophospholipase L1 (2-acylglycerophosphoethanolamine, n-C16:0) (EC 3.1.1.5), encoded by B705_RS0114210. MetaNetX MNXR3279.
- 1-Acyl-sn-glycero-3-phosphoethanolamine (n-C16:1) + Water → sn-Glycero-3-phosphoethanolamine + proton + Hexadecenoate (n-C16:1) in the cytosol. Lysophospholipase L1 (2-acylglycerophosphoethanolamine, n-C16:1) (EC 3.1.1.5), encoded by B705_RS0114210. MetaNetX MNXR94196.
- 1-Acyl-sn-glycero-3-phosphoethanolamine (n-C18:0) + Water → sn-Glycero-3-phosphoethanolamine + proton + octadecanoate (n-C18:0) in the cytosol. Lysophospholipase L1 (2-acylglycerophosphoethanolamine, n-C18:0) (EC 3.1.1.5), encoded by B705_RS0114210. MetaNetX MNXR80382.
- 1-Acyl-sn-glycero-3-phosphoethanolamine (n-C18:1) + Water → sn-Glycero-3-phosphoethanolamine + proton + octadecenoate (n-C18:1) in the cytosol. Lysophospholipase L1 (2-acylglycerophosphoethanolamine, n-C18:1) (EC 3.1.1.5), encoded by B705_RS0114210. MetaNetX MNXR80383.
- 1-Acyl-sn-glycero-3-phosphoglycerol (n-C12:0) + Water → laurate + Glycerophosphoglycerol + proton in the cytosol. Lysophospholipase L1 (2-acylglycerophosphoglycerol, n-C12:0) (EC 3.1.1.5), encoded by B705_RS0114210. MetaNetX MNXR94197.
- Glycerophosphoglycerol + Water → Glycerol 3-phosphate + Glycerol + proton in the cytosol. Glycerophosphodiester phosphodiesterase (Glycerophosphoglycerol) (EC 3.1.4.46), encoded by (B705_RS0105655 or B705_RS0105405) or (B705_RS0104560 or B705_RS0108945 or B705_RS0112240). MetaNetX MNXR69183.
- 1-Acyl-sn-glycero-3-phosphoglycerol (n-C14:0) + Water → Glycerophosphoglycerol + proton + tetradecanoate (n-C14:0) in the cytosol. Lysophospholipase L1 (2-acylglycerophosphoglycerol, n-C14:0) (EC 3.1.1.5), encoded by B705_RS0114210. MetaNetX MNXR94198.
- 1-Acyl-sn-glycero-3-phosphoglycerol (n-C14:1) + Water → Glycerophosphoglycerol + proton + tetradecenoate (n-C14:1) in the cytosol. Lysophospholipase L1 (2-acylglycerophosphoglycerol, n-C14:1) (EC 3.1.1.5), encoded by B705_RS0114210. MetaNetX MNXR94199.
- 1-Acyl-sn-glycero-3-phosphoglycerol (n-C16:0) + Water → Glycerophosphoglycerol + proton + Hexadecanoate (n-C16:0) in the cytosol. Lysophospholipase L1 (2-acylglycerophosphoglycerol, n-C16:0) (EC 3.1.1.5), encoded by B705_RS0114210. MetaNetX MNXR94200.
- 1-Acyl-sn-glycero-3-phosphoglycerol (n-C16:1) + Water → Glycerophosphoglycerol + proton + Hexadecenoate (n-C16:1) in the cytosol. Lysophospholipase L1 (2-acylglycerophosphoglycerol, n-C16:1) (EC 3.1.1.5), encoded by B705_RS0114210. MetaNetX MNXR94201.
- 1-Acyl-sn-glycero-3-phosphoglycerol (n-C18:0) + Water → Glycerophosphoglycerol + proton + octadecanoate (n-C18:0) in the cytosol. Lysophospholipase L1 (2-acylglycerophosphoglycerol, n-C18:0) (EC 3.1.1.5), encoded by B705_RS0114210. MetaNetX MNXR94202.
- 1-Acyl-sn-glycero-3-phosphoglycerol (n-C18:1) + Water → Glycerophosphoglycerol + proton + octadecenoate (n-C18:1) in the cytosol. Lysophospholipase L1 (2-acylglycerophosphoglycerol, n-C18:1) (EC 3.1.1.5), encoded by B705_RS0114210. MetaNetX MNXR69346.
- 2-dodecanoyl-sn-glycerol 3-phosphate + Water → laurate + Glycerol 3-phosphate + 2 proton in the cytosol. Lysophospholipase L2 (2-acylglycerophosphotidate, n-C12:0) (EC 3.1.1.5), encoded by B705_RS0114210. MetaNetX MNXR69347.
- 2-tetradecanoyl-sn-glycerol 3-phosphate + Water → Glycerol 3-phosphate + 2 proton + tetradecanoate (n-C14:0) in the cytosol. Lysophospholipase L2 (2-acylglycerophosphotidate, n-C14:0) (EC 3.1.1.5), encoded by B705_RS0114210. MetaNetX MNXR69348.
- 2-tetradec-7-enoyl-sn-glycerol 3-phosphate + Water → Glycerol 3-phosphate + 2 proton + tetradecenoate (n-C14:1) in the cytosol. Lysophospholipase L2 (2-acylglycerophosphotidate, n-C14:1) (EC 3.1.1.5), encoded by B705_RS0114210. MetaNetX MNXR69349.
- 2-hexadecanoyl-sn-glycerol 3-phosphate + Water → Glycerol 3-phosphate + 2 proton + Hexadecanoate (n-C16:0) in the cytosol. Lysophospholipase L2 (2-acylglycerophosphotidate, n-C16:0) (EC 3.1.1.5), encoded by B705_RS0114210. MetaNetX MNXR83224.
- 2-hexadec-9-enoyl-sn-glycerol 3-phosphate + Water → Glycerol 3-phosphate + 2 proton + Hexadecenoate (n-C16:1) in the cytosol. Lysophospholipase L2 (2-acylglycerophosphotidate, n-C16:1) (EC 3.1.1.5), encoded by B705_RS0114210. MetaNetX MNXR80385.
- 2-octadecanoyl-sn-glycerol 3-phosphate + Water → Glycerol 3-phosphate + 2 proton + octadecanoate (n-C18:0) in the cytosol. Lysophospholipase L2 (2-acylglycerophosphotidate, n-C18:0) (EC 3.1.1.5), encoded by B705_RS0114210. MetaNetX MNXR83225.
- 2-octadec-11-enoyl-sn-glycerol 3-phosphate + Water → Glycerol 3-phosphate + 2 proton + octadecenoate (n-C18:1) in the cytosol. Lysophospholipase L2 (2-acylglycerophosphotidate, n-C18:1) (EC 3.1.1.5), encoded by B705_RS0114210. MetaNetX MNXR69352.
- 2-Acyl-sn-glycero-3-phosphoethanolamine (n-C12:0) + Water → laurate + sn-Glycero-3-phosphoethanolamine + proton in the cytosol. Lysophospholipase L2 (2-acylglycerophosphoethanolamine, n-C12:0) (EC 3.1.1.5), encoded by B705_RS0114210. MetaNetX MNXR94217.
- 2-Acyl-sn-glycero-3-phosphoethanolamine (n-C14:0) + Water → sn-Glycero-3-phosphoethanolamine + proton + tetradecanoate (n-C14:0) in the cytosol. Lysophospholipase L2 (2-acylglycerophosphoethanolamine, n-C14:0) (EC 3.1.1.5), encoded by B705_RS0114210. MetaNetX MNXR3312.
- 2-Acyl-sn-glycero-3-phosphoethanolamine (n-C14:1) + Water → sn-Glycero-3-phosphoethanolamine + proton + tetradecenoate (n-C14:1) in the cytosol. Lysophospholipase L2 (2-acylglycerophosphoethanolamine, n-C14:1) (EC 3.1.1.5), encoded by B705_RS0114210. MetaNetX MNXR94218.
- 2-Acyl-sn-glycero-3-phosphoethanolamine (n-C16:0) + Water → sn-Glycero-3-phosphoethanolamine + proton + Hexadecanoate (n-C16:0) in the cytosol. Lysophospholipase L2 (2-acylglycerophosphoethanolamine, n-C16:0) (EC 3.1.1.5), encoded by B705_RS0114210. MetaNetX MNXR69370.
- 2-Acyl-sn-glycero-3-phosphoethanolamine (n-C16:1) + Water → sn-Glycero-3-phosphoethanolamine + proton + Hexadecenoate (n-C16:1) in the cytosol. Lysophospholipase L2 (2-acylglycerophosphoethanolamine, n-C16:1) (EC 3.1.1.5), encoded by B705_RS0114210. MetaNetX MNXR94219.
- 2-Acyl-sn-glycero-3-phosphoethanolamine (n-C18:0) + Water → sn-Glycero-3-phosphoethanolamine + proton + octadecanoate (n-C18:0) in the cytosol. Lysophospholipase L2 (2-acylglycerophosphoethanolamine, n-C18:0) (EC 3.1.1.5), encoded by B705_RS0114210. MetaNetX MNXR69371.
- 2-Acyl-sn-glycero-3-phosphoethanolamine (n-C18:1) + Water → sn-Glycero-3-phosphoethanolamine + proton + octadecenoate (n-C18:1) in the cytosol. Lysophospholipase L2 (2-acylglycerophosphoethanolamine, n-C18:1) (EC 3.1.1.5), encoded by B705_RS0114210. MetaNetX MNXR94220.
- 2-Acyl-sn-glycero-3-phosphoglycerol (n-C12:0) + Water → laurate + Glycerophosphoglycerol + proton in the cytosol. Lysophospholipase L2 (2-acylglycerophosphoglycerol, n-C12:0) (EC 3.1.1.5), encoded by B705_RS0114210. MetaNetX MNXR94221.
- 2-Acyl-sn-glycero-3-phosphoglycerol (n-C14:0) + Water → Glycerophosphoglycerol + proton + tetradecanoate (n-C14:0) in the cytosol. Lysophospholipase L2 (2-acylglycerophosphoglycerol, n-C14:0) (EC 3.1.1.5), encoded by B705_RS0114210. MetaNetX MNXR94222.
- 2-Acyl-sn-glycero-3-phosphoglycerol (n-C14:1) + Water → Glycerophosphoglycerol + proton + tetradecenoate (n-C14:1) in the cytosol. Lysophospholipase L2 (2-acylglycerophosphoglycerol, n-C14:1) (EC 3.1.1.5), encoded by B705_RS0114210. MetaNetX MNXR94223.
- 2-Acyl-sn-glycero-3-phosphoglycerol (n-C16:0) + Water → Glycerophosphoglycerol + proton + Hexadecanoate (n-C16:0) in the cytosol. Lysophospholipase L2 (2-acylglycerophosphoglycerol, n-C16:0) (EC 3.1.1.5), encoded by B705_RS0114210. MetaNetX MNXR94224.
- 2-Acyl-sn-glycero-3-phosphoglycerol (n-C16:1) + Water → Glycerophosphoglycerol + proton + Hexadecenoate (n-C16:1) in the cytosol. Lysophospholipase L2 (2-acylglycerophosphoglycerol, n-C16:1) (EC 3.1.1.5), encoded by B705_RS0114210. MetaNetX MNXR94225.
- 2-Acyl-sn-glycero-3-phosphoglycerol (n-C18:0) + Water → Glycerophosphoglycerol + proton + octadecanoate (n-C18:0) in the cytosol. Lysophospholipase L2 (2-acylglycerophosphoglycerol, n-C18:0) (EC 3.1.1.5), encoded by B705_RS0114210. MetaNetX MNXR94226.
- 2-Acyl-sn-glycero-3-phosphoglycerol (n-C18:1) + Water → Glycerophosphoglycerol + proton + octadecenoate (n-C18:1) in the cytosol. Lysophospholipase L2 (2-acylglycerophosphoglycerol, n-C18:1) (EC 3.1.1.5), encoded by B705_RS0114210. MetaNetX MNXR94227.